One subsystem of Path2Models BMID000000141678, a genome-scale metabolic model of Rhodopseudomonas palustris (strain DX-1): 34 reactions and 79 genes.
The model assigns no subsystems; reactions are grouped by the KEGG pathway of their KEGG reaction, so a group may be only a fragment of its pathway. Arrows are two-way because the pipeline did not curate directions.

- D-fructofuranose 1,6-bisphosphate(4-) ⇌ D-glyceraldehyde 3-phosphate + glycerone phosphate in the intracellular. D-fructose-1,6-bisphosphate D-glyceraldehyde-3-phosphate-lyase (glycerone-phosphate-forming) (EC 4.1.2.13), encoded by Rpdx1_1105 or Rpdx1_4820 or MetaCyc_GHQR_1118_MONOMER or MetaCyc_GHQR_4879_MONOMER.
- H(+) + NADH(2-) + 3-phosphonato-D-glyceroyl phosphate(4-) ⇌ D-glyceraldehyde 3-phosphate + NAD(+) + phosphate in the intracellular. D-glyceraldehyde-3-phosphate:NAD+ oxidoreductase (phosphorylating) (EC 1.2.1.12, 1.2.1.13, 1.2.1.59), encoded by Rpdx1_1107 or MetaCyc_GHQR_1120_MONOMER.
- glycerone phosphate ⇌ D-glyceraldehyde 3-phosphate in the intracellular. D-glyceraldehyde-3-phosphate aldose-ketose-isomerase (EC 5.3.1.1), encoded by Rpdx1_2616 or MetaCyc_GHQR_2650_MONOMER.
- H(+) + 3-phosphonato-D-glyceroyl phosphate(4-) + NADPH ⇌ NADP(+) + D-glyceraldehyde 3-phosphate + phosphate in the intracellular. D-glyceraldehyde-3-phosphate:NADP+ oxidoreductase (phosphorylating) (EC 1.2.1.13, 1.2.1.59), encoded by Rpdx1_1107 or MetaCyc_GHQR_1120_MONOMER.
- 2 H(+) + 3-phospho-D-glycerate + 2 reduced ferredoxin ⇌ 2 oxidized ferredoxin + H2O + D-glyceraldehyde 3-phosphate in the intracellular. D-glyceraldehyde-3-phosphate:ferredoxin oxidoreductase (EC 1.2.7.5, 1.2.7.6), no gene assigned.
- H(+) + CO(2) + reduced ferredoxin + acetyl-CoA(4-) ⇌ CoA + oxidized ferredoxin + pyruvate in the intracellular. pyruvate:ferredoxin 2-oxidoreductase (CoA-acetylating) (EC 1.2.7.-, 1.2.7.1), encoded by Rpdx1_0453 or Rpdx1_1426 or Rpdx1_1427 or Rpdx1_2636 or Rpdx1_2637 or Rpdx1_2639 or Rpdx1_2640 or Rpdx1_4896 or MetaCyc_GHQR_2265_MONOMER or MetaCyc_GHQR_4263_MONOMER.
- H(+) + H(+) + pyruvate + Thiamine diphosphate ⇌ CO(2) + 2-Hydroxyethyl-ThPP in the intracellular. pyruvate:thiamin diphosphate acetaldehydetransferase (decarboxylating) (EC 1.2.4.1, 2.2.1.6, 4.1.1.1), encoded by Rpdx1_1426 or Rpdx1_1427 or Rpdx1_2636 or Rpdx1_2637 or Rpdx1_1433 or Rpdx1_1581 or Rpdx1_2443 or Rpdx1_2745 or Rpdx1_3481 or Rpdx1_3482 or Rpdx1_3508 or Rpdx1_3904 or Rpdx1_0453 or Rpdx1_2639 or Rpdx1_2640 or MetaCyc_GHQR_2670_MONOMER or MetaCyc_GHQR_1441_MONOMER.
- H(+) + [Dihydrolipoyllysine-residue acetyltransferase] S-acetyldihydrolipoyllysine + Thiamine diphosphate ⇌ 2-Hydroxyethyl-ThPP + Enzyme N6-(lipoyl)lysine in the intracellular. R03270 (EC 1.2.4.1), encoded by Rpdx1_1426 or Rpdx1_1427 or Rpdx1_2636 or Rpdx1_2637 or Rpdx1_0453 or Rpdx1_2639 or Rpdx1_2640.
- H(+) + NADH(2-) + Enzyme N6-(lipoyl)lysine ⇌ dihydrolipoylprotein + NAD(+) in the intracellular. enzyme N6-(dihydrolipoyl)lysine:NAD+ oxidoreductase (EC 1.8.1.4), encoded by Rpdx1_0453 or Rpdx1_2640 or Rpdx1_0449 or Rpdx1_0450 or Rpdx1_4214 or Rpdx1_4215 or Rpdx1_4216 or Rpdx1_1426 or Rpdx1_1427 or Rpdx1_2636 or Rpdx1_2637 or Rpdx1_2639.
- dihydrolipoylprotein + acetyl-CoA(4-) ⇌ CoA + [Dihydrolipoyllysine-residue acetyltransferase] S-acetyldihydrolipoyllysine in the intracellular. acetyl-CoA:enzyme N6-(dihydrolipoyl)lysine S-acetyltransferase (EC 2.3.1.12), encoded by Rpdx1_2639 or Rpdx1_0453 or Rpdx1_1426 or Rpdx1_1427 or Rpdx1_2636 or Rpdx1_2637 or Rpdx1_2640.
- H(+) + NADH(2-) + acetaldehyde ⇌ ethanol + NAD(+) in the intracellular. ethanol:NAD+ oxidoreductase (EC 1.1.1.1, 1.1.1.6, 1.1.1.71, 1.1.1.78), encoded by Rpdx1_0211 or Rpdx1_1429 or Rpdx1_3551 or Rpdx1_4112 or Rpdx1_2242.
- 2 H(+) + 2 ferrocytochrome c + acetaldehyde ⇌ 2 ferricytochrome c + ethanol in the intracellular. ethanol:cytochrome c oxidoreductase (EC 1.1.2.8), encoded by Rpdx1_2242 or Rpdx1_0211 or Rpdx1_1429 or Rpdx1_3551 or Rpdx1_4112.
- H(+) + NADPH + acetaldehyde ⇌ ethanol + NADP(+) in the intracellular. Ethanol:NADP+ oxidoreductase (EC 1.1.1.1, 1.1.1.184, 1.1.1.191, 1.1.1.2, 1.1.1.21, 1.1.1.215, 1.1.1.263, 1.1.1.265, 1.1.1.283, 1.1.1.71, 1.1.1.72, 1.1.1.79, 1.1.1.91), encoded by Rpdx1_0211 or Rpdx1_1429 or Rpdx1_2242 or Rpdx1_3551 or Rpdx1_4112.
- 2 H(+) + 2 a reduced cytochrome cL + acetaldehyde ⇌ ethanol + 2 Cytochrome cL in the intracellular. ethanol:cytochrome c oxidoreductase (EC 1.1.2.7), encoded by Rpdx1_0211 or Rpdx1_1429 or Rpdx1_2242 or Rpdx1_3551 or Rpdx1_4112.
- H(+) + NADH(2-) + pyruvate ⇌ (S)-lactate + NAD(+) in the intracellular. (S)-Lactate:NAD+ oxidoreductase (EC 1.1.1.27), encoded by Rpdx1_4535 or MetaCyc_GHQR_1602_MONOMER.
- H2O + acetaldehyde + NAD(+) ⇌ 2 H(+) + NADH(2-) + acetate in the intracellular. Acetaldehyde:NAD+ oxidoreductase (EC 1.17.1.4, 1.2.1.18, 1.2.1.19, 1.2.1.21, 1.2.1.22, 1.2.1.24, 1.2.1.28, 1.2.1.3, 1.2.1.31, 1.2.1.32, 1.2.1.36, 1.2.1.39, 1.2.1.41, 1.2.1.46, 1.2.1.47, 1.2.1.48, 1.2.1.5, 1.2.1.69, 1.2.1.8, 1.5.1.12), encoded by MetaCyc_GHQR_112_MONOMER or MetaCyc_GHQR_602_MONOMER or MetaCyc_GHQR_3417_MONOMER or MetaCyc_GHQR_3882_MONOMER.
- diphosphate(3-) + AMP + acetyl-CoA(4-) ⇌ CoA + acetate + ATP in the intracellular. Acetate:CoA ligase (AMP-forming) (EC 6.2.1.1), encoded by Rpdx1_0426 or Rpdx1_1931 or Rpdx1_3603 or MetaCyc_GHQR_433_MONOMER.
- CoA + acetate + ATP ⇌ acetyl-CoA(4-) + ADP + phosphate in the intracellular. Acetate:CoA ligase (ADP-forming) (EC 6.2.1.13), encoded by Rpdx1_0426 or Rpdx1_1931 or Rpdx1_3603 or MetaCyc_GHQR_4510_MONOMER.
- CO(2) + ADP + phosphoenolpyruvate ⇌ ATP + oxaloacetate in the intracellular. ATP:oxaloacetate carboxy-lyase (transphosphorylating;phosphoenolpyruvate-forming) (EC 4.1.1.49), encoded by Rpdx1_0266 or Rpdx1_3760 or MetaCyc_GHQR_271_MONOMER.
- H(+) + oxaloacetate + GTP ⇌ CO(2) + GDP(2-) + phosphoenolpyruvate in the intracellular. GTP:oxaloacetate carboxy-lyase (adding GTP;phosphoenolpyruvate-forming) (EC 4.1.1.32), encoded by Rpdx1_0266 or Rpdx1_3760 or MetaCyc_GHQR_271_MONOMER.
- H(+) + CO(2) + phosphoenolpyruvate + IDP ⇌ ITP(3-) + oxaloacetate in the intracellular. ITP:oxaloacetate carboxy-lyase (adding ITP; phosphoenolpyruvate-forming) (EC 4.1.1.32, 4.1.1.49), encoded by Rpdx1_0266 or Rpdx1_3760.
- pyruvate + ATP ⇌ H(+) + ADP + phosphoenolpyruvate in the intracellular. ATP:pyruvate 2-O-phosphotransferase (EC 2.7.1.40), encoded by Rpdx1_3239 or Rpdx1_4405 or Rpdx1_2371 or MetaCyc_GHQR_3283_MONOMER or MetaCyc_GHQR_4456_MONOMER.
- H2O + phosphoenolpyruvate ⇌ 2-phospho-D-glycerate in the intracellular. 2-phospho-D-glycerate hydro-lyase (phosphoenolpyruvate-forming) (EC 4.2.1.11), encoded by Rpdx1_2629 or MetaCyc_GHQR_2663_MONOMER.
- 3-phospho-D-glycerate ⇌ 2-phospho-D-glycerate in the intracellular. 2-Phospho-D-glycerate 2,3-phosphomutase (EC 5.4.2.1, 5.4.2.4), encoded by Rpdx1_0287 or Rpdx1_1372 or MetaCyc_GHQR_1159_MONOMER or MetaCyc_GHQR_1387_MONOMER or MetaCyc_GHQR_2179_MONOMER or MetaCyc_GHQR_292_MONOMER.
- H(+) + D-fructofuranose 1,6-bisphosphate(4-) + ADP ⇌ ATP + beta-D-fructofuranose 6-phosphate(2-) in the intracellular. ATP:D-fructose-6-phosphate 1-phosphotransferase (EC 2.7.1.11), encoded by Rpdx1_0216 or Rpdx1_3011 or Rpdx1_4823 or MetaCyc_GHQR_220_MONOMER.
- H2O + D-fructofuranose 1,6-bisphosphate(4-) ⇌ beta-D-fructofuranose 6-phosphate(2-) + phosphate in the intracellular. D-Fructose-1,6-bisphosphate 1-phosphohydrolase (EC 3.1.3.11), encoded by Rpdx1_3011 or Rpdx1_4823 or Rpdx1_0216 or MetaCyc_GHQR_4882_MONOMER or MetaCyc_GHQR_3052_MONOMER.
- beta-D-fructofuranose 6-phosphate(2-) ⇌ alpha-D-glucose 6-phosphate(2-) in the intracellular. alpha-D-Glucose 6-phosphate ketol-isomerase (EC 5.3.1.9), encoded by Rpdx1_1717.
- alpha-D-glucose 6-phosphate(2-) ⇌ alpha-D-glucose 1-phosphate(2-) in the intracellular. alpha-D-Glucose 1-phosphate 1,6-phosphomutase (EC 5.4.2.10, 5.4.2.2, 5.4.2.5, 5.4.2.6, 5.4.2.8), encoded by Rpdx1_2063 or Rpdx1_4037 or Rpdx1_4328 or MetaCyc_GHQR_4085_MONOMER.
- alpha-D-glucose 6-phosphate(2-) ⇌ beta-D-glucose 6-phosphate(2-) in the intracellular. alpha-D-Glucose 6-phosphate ketol-isomerase (EC 5.1.3.15, 5.3.1.9), encoded by Rpdx1_1717.
- beta-D-fructofuranose 6-phosphate(2-) ⇌ beta-D-glucose 6-phosphate(2-) in the intracellular. D-glucose-6-phosphate aldose-ketose-isomerase (EC 5.3.1.9), encoded by Rpdx1_1717.
- H(+) + beta-D-glucose 6-phosphate(2-) + ADP ⇌ beta-D-glucose + ATP in the intracellular. ATP:beta-D-glucose 6-phosphotransferase (EC 2.7.1.1, 2.7.1.2), encoded by MetaCyc_GHQR_493_MONOMER.
- beta-D-glucose ⇌ alpha-D-glucose in the intracellular. D-glucose 1-epimerase (EC 5.1.3.3), no gene assigned.
- H(+) + AMP + D-fructofuranose 1,6-bisphosphate(4-) ⇌ ADP + beta-D-fructofuranose 6-phosphate(2-) in the intracellular. ADP:D-fructose-6-phosphate 1-phosphotransferase (EC 2.7.1.146), encoded by Rpdx1_0216 or Rpdx1_3011 or Rpdx1_4823.
- 3-phosphonato-D-glyceroyl phosphate(4-) + ADP ⇌ 3-phospho-D-glycerate + ATP in the intracellular. ATP:3-phospho-D-glycerate 1-phosphotransferase (EC 2.7.2.3), encoded by Rpdx1_1106 or MetaCyc_GHQR_1119_MONOMER.

Subsystem: Glycolysis / Gluconeogenesis